Membrane Lipid Metabolism in an organism or community that the file does not name
Subsystem of MegaModel for ASV00410;seqs=51580;samples=142 from 2 members (ModelSEED/MicrobiomeNotebooks), a genome-scale metabolic model of an organism or community that the file does not name. It holds 11 reactions and 5 genes.
The model file names no subsystems; reactions are grouped by the subsystem or pathway that their identifiers have in BiGG, VMH, KEGG or MetaCyc, so a group may be only a fragment of its pathway.

1. 3-hydroxyacyl-CoA dehydrogenase (3-oxohexanoyl-CoA) (HACD2), EC 1.1.1.35
   3-Oxohexanoyl-CoA + proton + Nicotinamide adenine dinucleotide - reduced ⇌ (S)-3-Hydroxyhexanoyl-CoA + Nicotinamide adenine dinucleotide  (cytosol)
   Genes: (unknown gene and g.24438.CDS.173) or g.24438.CDS.173

2. 3-hydroxyacyl-CoA dehydrogenase (3-oxooctanoyl-CoA) (HACD3), EC 1.1.1.35
   3-Oxooctanoyl-CoA + proton + Nicotinamide adenine dinucleotide - reduced ⇌ (S)-3-Hydroxyoctanoyl-CoA + Nicotinamide adenine dinucleotide  (cytosol)
   Genes: (unknown gene and g.24438.CDS.173) or g.24438.CDS.173

3. 3-hydroxyacyl-CoA dehydrogenase (3-oxodecanoyl-CoA) (HACD4), EC 1.1.1.35
   3-Oxodecanoyl-CoA + proton + Nicotinamide adenine dinucleotide - reduced ⇌ (S)-3-Hydroxydecanoyl-CoA + Nicotinamide adenine dinucleotide  (cytosol)
   Genes: (g.24438.CDS.173 and unknown gene) or g.24438.CDS.173

4. 3-hydroxyacyl-CoA dehydrogenase (3-oxododecanoyl-CoA) (HACD5), EC 1.1.1.35
   3-Oxododecanoyl-CoA + proton + Nicotinamide adenine dinucleotide - reduced ⇌ (S)-3-Hydroxydodecanoyl-CoA + Nicotinamide adenine dinucleotide  (cytosol)
   Genes: (unknown gene and g.24438.CDS.173) or g.24438.CDS.173

5. 3-hydroxyacyl-CoA dehydrogenase (3-oxotetradecanoyl-CoA) (HACD6), EC 1.1.1.35
   3-Oxotetradecanoyl-CoA + proton + Nicotinamide adenine dinucleotide - reduced ⇌ (S)-3-Hydroxytetradecanoyl-CoA + Nicotinamide adenine dinucleotide  (cytosol)
   Genes: (unknown gene and g.24438.CDS.173) or g.24438.CDS.173

6. 3-hydroxyacyl-CoA dehydrogenase (3-oxohexadecanoyl-CoA) (HACD7), EC 1.1.1.35
   3-oxopalmitoyl-CoA(4-) + proton + Nicotinamide adenine dinucleotide - reduced ⇌ (S)-3-Hydroxyhexadecanoyl-CoA + Nicotinamide adenine dinucleotide  (cytosol)
   Genes: (g.24438.CDS.173 and unknown gene) or g.24438.CDS.173

7. Acetyl Coenzyme A C-Acetyltransferase (ACACT1r), EC 2.3.1.9
   2 Acetyl-CoA ⇌ Acetoacetyl-CoA + Coenzyme A  (cytosol)

8. 3-hydroxyacyl-CoA dehydrogenase (acetoacetyl-CoA) (HACD1), EC 1.1.1.35
   Acetoacetyl-CoA + proton + Nicotinamide adenine dinucleotide - reduced ⇌ (S)-3-hydroxybutanoyl-CoA(4-) + Nicotinamide adenine dinucleotide  (cytosol)
   Genes: (unknown gene and g.24438.CDS.173) or g.24438.CDS.173

9. Acetyl Coenzyme A Acp Transacylase (ACOATA), EC 2.3.1.38
   acyl carrier protein + Acetyl-CoA ⇌ Acetyl-ACP + Coenzyme A  (cytosol)
   Genes: (g.24438.CDS.823 or g.24438.CDS.1485) and g.24438.CDS.1489

10. beta-ketoacyl-ACP synthase (KAS14), EC 2.3.1.41
   Acetyl-ACP + proton + Malonyl-[acyl-carrier protein] → acyl carrier protein + Acetoacetyl-ACP + Carbon dioxide  (cytosol)
   Genes: (g.24438.CDS.1485 or g.24438.CDS.823) and g.24438.CDS.1489

11. Malonyl Coenzyme A-Acp Transacylase (MCOATA), EC 2.3.1.85
   acyl carrier protein + Malonyl-CoA ⇌ Coenzyme A + Malonyl-[acyl-carrier protein]  (cytosol)
   Genes: g.24438.CDS.1144

Genes: g.24438.CDS.823, g.24438.CDS.1485, g.24438.CDS.1489, g.24438.CDS.173, g.24438.CDS.1144